One subsystem of Path2Models BMID000000141363, a genome-scale metabolic model of Rubrivivax gelatinosus (strain NBRC 100245 / IL144): 29 reactions and 23 genes.
The model assigns no subsystems; reactions are grouped by the KEGG pathway of their KEGG reaction, so a group may be only a fragment of its pathway. Arrows are two-way because the pipeline did not curate directions.

reaction | equation | compartment | EC | gene rule | PMID
2-succinyl-6-hydroxy-2,4-cyclohexadiene-1-carboxylate synthase | (1R,6R)-2-(3-carboxylatopropanoyl)-6-hydroxycyclohexa-2,4-diene-1-carboxylate + pyruvate <=> 2-succinyl-5-enolpyruvyl-6-hydroxy-3-cyclohexene-1-carboxylate | intracellular | 4.2.99.20 | RGE_06710 | -
2-succinyl-5-enolpyruvyl-6-hydroxy-3-cyclohexene-1-carboxylate synthase | H(+) + 2-oxoglutarate + isochorismate(2-) <=> CO(2) + 2-succinyl-5-enolpyruvyl-6-hydroxy-3-cyclohexene-1-carboxylate | intracellular | 2.2.1.9 | RGE_06720 | -
4-hydroxy-3-polyprenylbenzoate carboxy-lyase | H(+) + 4-Hydroxy-3-polyprenylbenzoate <=> CO(2) + 2-Polyprenylphenol | intracellular | 4.1.1.- | RGE_38940 or RGE_42480 | -
2-polyprenylphenol,NADPH:oxygen oxidoreductase (6-hydroxylating) | H2O + NADP(+) + 2-Polyprenyl-6-hydroxyphenol <=> H(+) + dioxygen + 2-Polyprenylphenol + NADPH | intracellular | - | RGE_10910 | -
R04987 | 3-(all-trans-octaprenyl)benzene-1,2-diol + H2O + NADP(+) <=> H(+) + 2-octaprenylphenol + dioxygen + NADPH | intracellular | 1.14.13.- | RGE_10910 | -
3-octaprenyl-4-hydroxybenzoate carboxy-lyase | H(+) + 4-hydroxy-3-octaprenylbenzoate <=> CO(2) + 2-octaprenylphenol | intracellular | 4.1.1.- | RGE_38940 or RGE_42480 | -
4-Hydroxyphenylpyruvate:oxygen oxidoreductase (hydroxylating,decarboxylating) | CO(2) + homogentisate <=> 3-(4-hydroxyphenyl)pyruvate + dioxygen | intracellular | 1.13.11.27 | RGE_06290 | -
L-tyrosine:2-oxoglutarate aminotransferase | 2-oxoglutarate + L-tyrosine zwitterion <=> 3-(4-hydroxyphenyl)pyruvate + L-glutamate | intracellular | 2.6.1.1, 2.6.1.5, 2.6.1.57, 2.6.1.9 | RGE_30830 or RGE_08600 or RGE_25530 or RGE_28890 or RGE_01740 or RGE_15380 | -
R08775 | H2O + NADP(+) + 2-Polyprenyl-3-methyl-5-hydroxy-6-methoxy-1,4-benzoquinone <=> H(+) + dioxygen + NADPH + 2-Polyprenyl-3-methyl-6-methoxy-1,4-benzoquinone | intracellular | 1.14.13.- | RGE_08080 | -
R08774 | S-adenosyl-L-homocysteine + 2-Polyprenyl-3-methyl-6-methoxy-1,4-benzoquinone <=> S-adenosyl-L-methionine + 2-Polyprenyl-6-methoxy-1,4-benzoquinone | intracellular | 2.1.1.201 | RGE_10670 or RGE_33790 | -
R08773 | H2O + 2-Polyprenyl-6-methoxy-1,4-benzoquinone <=> dioxygen + 2-Polyprenyl-6-methoxyphenol | intracellular | 1.14.13.- | RGE_44810 | -
S-adenosyl-L-methionine:3-polyprenylcatechol 1-O-methyltransferase | H(+) + S-adenosyl-L-homocysteine + 2-Polyprenyl-6-methoxyphenol <=> S-adenosyl-L-methionine + 2-Polyprenyl-6-hydroxyphenol | intracellular | 2.1.1.222 | RGE_13940 | -
S-adenosyl-L-methionine:3-(all-trans-octaprenyl)benzene-1,2-diol 2-O-methyltransferase | H(+) + 2-methoxy-6-(all-trans-octaprenyl)phenol + S-adenosyl-L-homocysteine <=> S-adenosyl-L-methionine + 3-(all-trans-octaprenyl)benzene-1,2-diol | intracellular | 2.1.1.222, 2.1.1.64 | RGE_13940 | -
R08781 | S-adenosyl-L-homocysteine + Ubiquinone <=> S-adenosyl-L-methionine + 2-Polyprenyl-3-methyl-5-hydroxy-6-methoxy-1,4-benzoquinone | intracellular | 2.1.1.114, 2.1.1.64 | RGE_13940 | -
R05614 | H(+) + S-adenosyl-L-homocysteine + Ubiquinone-8 <=> S-adenosyl-L-methionine + 5-hydroxy-6-methoxy-3-methyl-2-octaprenyl-1,4-benzoquinone | intracellular | 2.1.1.64 | RGE_13940 | -
R06859 | H(+) + Phylloquinone + S-adenosyl-L-homocysteine <=> S-adenosyl-L-methionine + demethylphylloquinone | intracellular | 2.1.1.163 | RGE_10670 or RGE_33790 | -
R06858 | 1,4-dihydroxy-2-naphthoate + Phytyl diphosphate <=> diphosphate(3-) + CO(2) + demethylphylloquinone | intracellular | 2.5.1.- | RGE_33800 | -
all-trans-polyprenyl diphosphate:1,4-dihydroxy-2-naphthoate polyprenyltransferase | 1,4-dihydroxy-2-naphthoate + all-trans-Octaprenyl diphosphate <=> diphosphate(3-) + CO(2) + 2-Demethylmenaquinone | intracellular | 2.5.1.74 | RGE_33800 | -
S-adenosyl-L-methione:demethylmenaquinone methyltransferase | H(+) + S-adenosyl-L-homocysteine + Menaquinone <=> S-adenosyl-L-methionine + 2-Demethylmenaquinone | intracellular | 2.1.1.163 | RGE_10670 or RGE_33790 | -
methyltransferase | H(+) + S-adenosyl-L-homocysteine + 2-Octaprenyl-3-methyl-6-methoxy-1,4-benzoquinone <=> S-adenosyl-L-methionine + 6-methoxy-2-octaprenyl-1,4-benzoquinone | intracellular | 2.1.1.163, 2.1.1.201 | RGE_10670 or RGE_33790 | -
R04989 | 2-methoxy-6-(all-trans-octaprenyl)phenol + dioxygen + NADPH <=> 6-methoxy-2-octaprenyl-1,4-benzoquinone + H2O + NADP(+) | intracellular | 1.14.13.- | RGE_44810 | -
R04984 | H(+) + H2O + NADP(+) + 2-Hexaprenyl-3-methyl-5-hydroxy-6-methoxy-1,4-benzoquinone <=> H(+) + dioxygen + NADPH + 2-Hexaprenyl-3-methyl-6-methoxy-1,4-benzoquinone | intracellular | 1.14.13.- | RGE_08080 | -
O-Succinylbenzoate:CoA ligase (AMP-forming) | diphosphate(3-) + AMP + 4-(2'-carboxyphenyl)-4-oxobutyryl-CoA <=> CoA + 2-succinatobenzoate + ATP | intracellular | 6.2.1.26 | RGE_37230 | -
Polyisopentenylpyrolinate:4-hydroxybenzoate nonaprenyltransferase | H(+) + diphosphate(3-) + 4-Hydroxy-3-polyprenylbenzoate <=> 4-hydroxybenzoate + all-trans-Polyprenyl diphosphate | intracellular | 2.5.1.-, 2.5.1.39 | RGE_00960 | -
all-trans-octaprenyl-diphosphate:4-hydroxybenzoate 3-octaprenyltransferase | 4-hydroxybenzoate + all-trans-Octaprenyl diphosphate <=> diphosphate(3-) + 4-hydroxy-3-octaprenylbenzoate | intracellular | 2.5.1.-, 2.5.1.39 | RGE_00960 | -
4-(2-carboxyphenyl)-4-oxobutanoyl-CoA dehydratase (cyclizing) | H2O + 1,4-dihydroxy-2-naphthoyl-CoA(4-) <=> H(+) + 4-(2'-carboxyphenyl)-4-oxobutyryl-CoA | intracellular | 4.1.3.36 | RGE_37240 | -
chorismate hydroxymutase | chorismate(2-) <=> isochorismate(2-) | intracellular | 5.4.4.2, 5.4.99.6 | RGE_06730 | -
NADH:menaquinone oxidoreductase | H(+) + NADH(2-) + Menaquinone <=> NAD(+) + Menaquinol | intracellular | 1.6.5.2 | RGE_23910 | -
NADH:phylloquinone oxidoreductase | H(+) + NADH(2-) + Phylloquinone <=> phyllohydroquinone + NAD(+) | intracellular | 1.6.5.2 | RGE_23910 | -

Genes: RGE_06710, RGE_37240, RGE_37230, RGE_06720, RGE_13940, RGE_10910, RGE_38940, RGE_42480, RGE_06730, RGE_06290, RGE_00960, RGE_10670, RGE_33790, RGE_33800, RGE_08080, RGE_44810, RGE_23910, RGE_30830, RGE_08600, RGE_25530, RGE_28890, RGE_01740, RGE_15380

Subsystem: Ubiquinone and other terpenoid-quinone biosynthesis